Lecithin retinol acyltransferase (gene LRAT, UniProt O95237, HMDBP01912, locus 4q32.1); also called Phosphatidylcholine--retinol O-acyltransferase (part 6 of 10)

Organism: Homo sapiens

Associated metabolites:
PC(20:4(5Z,8Z,11Z,14Z)-OH(20)/DiMe(11,3)); PC(20:4(5Z,8Z,11Z,14Z)-OH(20)/DiMe(11,5)); PC(20:4(5Z,8Z,11Z,14Z)-OH(20)/DiMe(13,5)); PC(20:4(5Z,8Z,11Z,14Z)-OH(20)/DiMe(9,3)); PC(20:4(5Z,8Z,11Z,14Z)-OH(20)/DiMe(9,5)); PC(20:4(5Z,8Z,11Z,14Z)-OH(20)/P-16:0); PC(20:4(5Z,8Z,11Z,14Z)-OH(20)/P-18:0); PC(20:4(5Z,8Z,11Z,14Z)-OH(20)/P-18:1(11Z)); PC(20:4(5Z,8Z,11Z,14Z)-OH(20)/P-18:1(9Z)); PC(20:4(5Z,8Z,11Z,14Z)/18:1(12Z)-2OH(9,10)); PC(20:4(5Z,8Z,11Z,14Z)/18:1(12Z)-O(9S,10R)); PC(20:4(5Z,8Z,11Z,14Z)/18:1(9Z)-O(12,13)); PC(20:4(5Z,8Z,11Z,14Z)/18:2(10E,12Z)+=O(9)); PC(20:4(5Z,8Z,11Z,14Z)/18:2(9Z,11E)+=O(13)); PC(20:4(5Z,8Z,11Z,14Z)/18:3(10,12,15)-OH(9)); PC(20:4(5Z,8Z,11Z,14Z)/18:3(9,11,15)-OH(13)); PC(20:4(5Z,8Z,11Z,14Z)/20:3(5Z,11Z,14Z)-O(8,9)); PC(20:4(5Z,8Z,11Z,14Z)/20:3(5Z,8Z,11Z)-O(14R,15S)); PC(20:4(5Z,8Z,11Z,14Z)/20:3(5Z,8Z,14Z)-O(11S,12R)); PC(20:4(5Z,8Z,11Z,14Z)/20:3(6,8,11)-OH(5)); PC(20:4(5Z,8Z,11Z,14Z)/20:3(8Z,11Z,14Z)-2OH(5,6)); PC(20:4(5Z,8Z,11Z,14Z)/20:3(8Z,11Z,14Z)-O(5,6)); PC(20:4(5Z,8Z,11Z,14Z)/20:4(5E,8Z,12Z,14Z)-OH(11R)); PC(20:4(5Z,8Z,11Z,14Z)/20:4(5Z,7E,11Z,14Z)-OH(9)); PC(20:4(5Z,8Z,11Z,14Z)/20:4(5Z,8Z,10E,14Z)-OH(12S)); PC(20:4(5Z,8Z,11Z,14Z)/20:4(5Z,8Z,11Z,13E)+=O(15)); PC(20:4(5Z,8Z,11Z,14Z)/20:4(5Z,8Z,11Z,13E)-OH(15S)); PC(20:4(5Z,8Z,11Z,14Z)/20:4(5Z,8Z,11Z,14Z)-OH(16R)); PC(20:4(5Z,8Z,11Z,14Z)/20:4(5Z,8Z,11Z,14Z)-OH(17)); PC(20:4(5Z,8Z,11Z,14Z)/20:4(5Z,8Z,11Z,14Z)-OH(18R)); PC(20:4(5Z,8Z,11Z,14Z)/20:4(5Z,8Z,11Z,14Z)-OH(19S)); PC(20:4(5Z,8Z,11Z,14Z)/20:4(5Z,8Z,11Z,14Z)-OH(20)); PC(20:4(5Z,8Z,11Z,14Z)/20:4(6E,8Z,11Z,13E)-2OH(5S,15S)); PC(20:4(5Z,8Z,11Z,14Z)/20:4(6E,8Z,11Z,14Z)+=O(5)); PC(20:4(5Z,8Z,11Z,14Z)/20:4(6E,8Z,11Z,14Z)-OH(5S)); PC(20:4(5Z,8Z,11Z,14Z)/20:4(6Z,8E,10E,14Z)-2OH(5S,12R)); PC(20:4(5Z,8Z,11Z,14Z)/20:4(7E,9E,11Z,13E)-3OH(5S,6R,15S)); PC(20:4(5Z,8Z,11Z,14Z)/20:4(8Z,11Z,14Z,17Z)-2OH(5S,6R)); PC(20:4(5Z,8Z,11Z,14Z)/20:5(5Z,8Z,10E,14Z,17Z)-OH(12)); PC(20:4(5Z,8Z,11Z,14Z)/20:5(5Z,8Z,11Z,14Z,16E)-OH(18)); PC(20:4(5Z,8Z,11Z,14Z)/20:5(5Z,8Z,11Z,14Z,16E)-OH(18R)); PC(20:4(5Z,8Z,11Z,14Z)/20:5(6E,8Z,11Z,14Z,17Z)-OH(5)); PC(20:4(5Z,8Z,11Z,14Z)/20:5(7Z,9Z,11E,13E,17Z)-3OH(5,6,15)); PC(20:4(5Z,8Z,11Z,14Z)/22:5(4Z,7Z,10Z,13Z,19Z)-O(16,17)); PC(20:4(5Z,8Z,11Z,14Z)/22:6(4Z,7Z,10Z,12E,16Z,19Z)-OH(14)); PC(20:4(5Z,8Z,11Z,14Z)/22:6(4Z,7Z,10Z,13E,15E,19Z)-OH(17)); PC(20:4(5Z,8Z,11Z,14Z)/22:6(4Z,7Z,11E,13Z,15E,19Z)-2OH(10S,17)); PC(20:4(5Z,8Z,11Z,14Z)/22:6(4Z,8Z,10Z,13Z,16Z,19Z)-OH(7)); PC(20:4(5Z,8Z,11Z,14Z)/22:6(5Z,7Z,10Z,13Z,16Z,19Z)-OH(4)); PC(20:4(5Z,8Z,11Z,14Z)/22:6(5Z,8E,10Z,13Z,15E,19Z)-2OH(7S, 17S)); PC(20:4(5Z,8Z,11Z,14Z)/5-iso PGF2VI); PC(20:4(5Z,8Z,11Z,14Z)/6 keto-PGF1alpha); PC(20:4(5Z,8Z,11Z,14Z)/LTE4); PC(20:4(5Z,8Z,11Z,14Z)/PGD1); PC(20:4(5Z,8Z,11Z,14Z)/PGD2); PC(20:4(5Z,8Z,11Z,14Z)/PGE1); PC(20:4(5Z,8Z,11Z,14Z)/PGE2); PC(20:4(5Z,8Z,11Z,14Z)/PGF1alpha); PC(20:4(5Z,8Z,11Z,14Z)/PGF2alpha); PC(20:4(5Z,8Z,11Z,14Z)/PGJ2); PC(20:4(5Z,8Z,11Z,14Z)/TXB2); PC(20:4(6E,8Z,11Z,13E)-2OH(5S,15S)/14:0); PC(20:4(6E,8Z,11Z,13E)-2OH(5S,15S)/14:1(9Z)); PC(20:4(6E,8Z,11Z,13E)-2OH(5S,15S)/15:0); PC(20:4(6E,8Z,11Z,13E)-2OH(5S,15S)/16:0); PC(20:4(6E,8Z,11Z,13E)-2OH(5S,15S)/16:1(9Z)); PC(20:4(6E,8Z,11Z,13E)-2OH(5S,15S)/17:0); PC(20:4(6E,8Z,11Z,13E)-2OH(5S,15S)/18:0); PC(20:4(6E,8Z,11Z,13E)-2OH(5S,15S)/18:1(11Z)); PC(20:4(6E,8Z,11Z,13E)-2OH(5S,15S)/18:1(9Z)); PC(20:4(6E,8Z,11Z,13E)-2OH(5S,15S)/18:2(9Z,12Z)); PC(20:4(6E,8Z,11Z,13E)-2OH(5S,15S)/18:3(6Z,9Z,12Z)); PC(20:4(6E,8Z,11Z,13E)-2OH(5S,15S)/18:3(9Z,12Z,15Z)); PC(20:4(6E,8Z,11Z,13E)-2OH(5S,15S)/18:4(6Z,9Z,12Z,15Z)); PC(20:4(6E,8Z,11Z,13E)-2OH(5S,15S)/20:0); PC(20:4(6E,8Z,11Z,13E)-2OH(5S,15S)/20:1(11Z)); PC(20:4(6E,8Z,11Z,13E)-2OH(5S,15S)/20:2(11Z,14Z)); PC(20:4(6E,8Z,11Z,13E)-2OH(5S,15S)/20:3(5Z,8Z,11Z)); PC(20:4(6E,8Z,11Z,13E)-2OH(5S,15S)/20:3(8Z,11Z,14Z)); PC(20:4(6E,8Z,11Z,13E)-2OH(5S,15S)/20:4(5Z,8Z,11Z,14Z)); PC(20:4(6E,8Z,11Z,13E)-2OH(5S,15S)/20:4(8Z,11Z,14Z,17Z)); PC(20:4(6E,8Z,11Z,13E)-2OH(5S,15S)/20:5(5Z,8Z,11Z,14Z,17Z)); PC(20:4(6E,8Z,11Z,13E)-2OH(5S,15S)/22:0); PC(20:4(6E,8Z,11Z,13E)-2OH(5S,15S)/22:1(13Z)); PC(20:4(6E,8Z,11Z,13E)-2OH(5S,15S)/22:2(13Z,16Z)); PC(20:4(6E,8Z,11Z,13E)-2OH(5S,15S)/22:3(10Z,13Z,16Z)); PC(20:4(6E,8Z,11Z,13E)-2OH(5S,15S)/22:4(7Z,10Z,13Z,16Z)); PC(20:4(6E,8Z,11Z,13E)-2OH(5S,15S)/22:5(4Z,7Z,10Z,13Z,16Z)); PC(20:4(6E,8Z,11Z,13E)-2OH(5S,15S)/22:5(7Z,10Z,13Z,16Z,19Z)); PC(20:4(6E,8Z,11Z,13E)-2OH(5S,15S)/22:6(4Z,7Z,10Z,13Z,16Z,19Z)); PC(20:4(6E,8Z,11Z,13E)-2OH(5S,15S)/24:0); PC(20:4(6E,8Z,11Z,13E)-2OH(5S,15S)/24:1(15Z)); PC(20:4(6E,8Z,11Z,13E)-2OH(5S,15S)/2:0); PC(20:4(6E,8Z,11Z,13E)-2OH(5S,15S)/DiMe(11,3)); PC(20:4(6E,8Z,11Z,13E)-2OH(5S,15S)/DiMe(11,5)); PC(20:4(6E,8Z,11Z,13E)-2OH(5S,15S)/DiMe(13,5)); PC(20:4(6E,8Z,11Z,13E)-2OH(5S,15S)/DiMe(9,3)); PC(20:4(6E,8Z,11Z,13E)-2OH(5S,15S)/DiMe(9,5)); PC(20:4(6E,8Z,11Z,13E)-2OH(5S,15S)/P-16:0); PC(20:4(6E,8Z,11Z,13E)-2OH(5S,15S)/P-18:0); PC(20:4(6E,8Z,11Z,13E)-2OH(5S,15S)/P-18:1(11Z)); PC(20:4(6E,8Z,11Z,13E)-2OH(5S,15S)/P-18:1(9Z)); PC(20:4(6E,8Z,11Z,14Z)+=O(5)/14:0); PC(20:4(6E,8Z,11Z,14Z)+=O(5)/14:1(9Z)); PC(20:4(6E,8Z,11Z,14Z)+=O(5)/15:0); PC(20:4(6E,8Z,11Z,14Z)+=O(5)/16:0); PC(20:4(6E,8Z,11Z,14Z)+=O(5)/16:1(9Z)); PC(20:4(6E,8Z,11Z,14Z)+=O(5)/17:0); PC(20:4(6E,8Z,11Z,14Z)+=O(5)/18:0); PC(20:4(6E,8Z,11Z,14Z)+=O(5)/18:1(11Z)); PC(20:4(6E,8Z,11Z,14Z)+=O(5)/18:1(9Z)); PC(20:4(6E,8Z,11Z,14Z)+=O(5)/18:2(9Z,12Z)); PC(20:4(6E,8Z,11Z,14Z)+=O(5)/18:3(6Z,9Z,12Z)); PC(20:4(6E,8Z,11Z,14Z)+=O(5)/18:3(9Z,12Z,15Z)); PC(20:4(6E,8Z,11Z,14Z)+=O(5)/18:4(6Z,9Z,12Z,15Z)); PC(20:4(6E,8Z,11Z,14Z)+=O(5)/20:0); PC(20:4(6E,8Z,11Z,14Z)+=O(5)/20:1(11Z)); PC(20:4(6E,8Z,11Z,14Z)+=O(5)/20:2(11Z,14Z)); PC(20:4(6E,8Z,11Z,14Z)+=O(5)/20:3(5Z,8Z,11Z)); PC(20:4(6E,8Z,11Z,14Z)+=O(5)/20:3(8Z,11Z,14Z)); PC(20:4(6E,8Z,11Z,14Z)+=O(5)/20:4(5Z,8Z,11Z,14Z)); PC(20:4(6E,8Z,11Z,14Z)+=O(5)/20:4(8Z,11Z,14Z,17Z)); PC(20:4(6E,8Z,11Z,14Z)+=O(5)/20:5(5Z,8Z,11Z,14Z,17Z)); PC(20:4(6E,8Z,11Z,14Z)+=O(5)/22:0); PC(20:4(6E,8Z,11Z,14Z)+=O(5)/22:1(13Z)); PC(20:4(6E,8Z,11Z,14Z)+=O(5)/22:2(13Z,16Z)); PC(20:4(6E,8Z,11Z,14Z)+=O(5)/22:3(10Z,13Z,16Z)); PC(20:4(6E,8Z,11Z,14Z)+=O(5)/22:4(7Z,10Z,13Z,16Z)); PC(20:4(6E,8Z,11Z,14Z)+=O(5)/22:5(4Z,7Z,10Z,13Z,16Z)); PC(20:4(6E,8Z,11Z,14Z)+=O(5)/22:5(7Z,10Z,13Z,16Z,19Z)); PC(20:4(6E,8Z,11Z,14Z)+=O(5)/22:6(4Z,7Z,10Z,13Z,16Z,19Z)); PC(20:4(6E,8Z,11Z,14Z)+=O(5)/24:0); PC(20:4(6E,8Z,11Z,14Z)+=O(5)/24:1(15Z)); PC(20:4(6E,8Z,11Z,14Z)+=O(5)/2:0); PC(20:4(6E,8Z,11Z,14Z)+=O(5)/DiMe(11,3)); PC(20:4(6E,8Z,11Z,14Z)+=O(5)/DiMe(11,5)); PC(20:4(6E,8Z,11Z,14Z)+=O(5)/DiMe(13,5)); PC(20:4(6E,8Z,11Z,14Z)+=O(5)/DiMe(9,3)); PC(20:4(6E,8Z,11Z,14Z)+=O(5)/DiMe(9,5)); PC(20:4(6E,8Z,11Z,14Z)+=O(5)/P-16:0); PC(20:4(6E,8Z,11Z,14Z)+=O(5)/P-18:0); PC(20:4(6E,8Z,11Z,14Z)+=O(5)/P-18:1(11Z)); PC(20:4(6E,8Z,11Z,14Z)+=O(5)/P-18:1(9Z)); PC(20:4(6E,8Z,11Z,14Z)-OH(5S)/14:0); PC(20:4(6E,8Z,11Z,14Z)-OH(5S)/14:1(9Z)); PC(20:4(6E,8Z,11Z,14Z)-OH(5S)/15:0); PC(20:4(6E,8Z,11Z,14Z)-OH(5S)/16:0); PC(20:4(6E,8Z,11Z,14Z)-OH(5S)/16:1(9Z)); PC(20:4(6E,8Z,11Z,14Z)-OH(5S)/17:0); PC(20:4(6E,8Z,11Z,14Z)-OH(5S)/18:0); PC(20:4(6E,8Z,11Z,14Z)-OH(5S)/18:1(11Z)); PC(20:4(6E,8Z,11Z,14Z)-OH(5S)/18:1(9Z)); PC(20:4(6E,8Z,11Z,14Z)-OH(5S)/18:2(9Z,12Z)); PC(20:4(6E,8Z,11Z,14Z)-OH(5S)/18:3(6Z,9Z,12Z)); PC(20:4(6E,8Z,11Z,14Z)-OH(5S)/18:3(9Z,12Z,15Z)); PC(20:4(6E,8Z,11Z,14Z)-OH(5S)/18:4(6Z,9Z,12Z,15Z)); PC(20:4(6E,8Z,11Z,14Z)-OH(5S)/20:0); PC(20:4(6E,8Z,11Z,14Z)-OH(5S)/20:1(11Z)); PC(20:4(6E,8Z,11Z,14Z)-OH(5S)/20:2(11Z,14Z)); PC(20:4(6E,8Z,11Z,14Z)-OH(5S)/20:3(5Z,8Z,11Z)); PC(20:4(6E,8Z,11Z,14Z)-OH(5S)/20:3(8Z,11Z,14Z)); PC(20:4(6E,8Z,11Z,14Z)-OH(5S)/20:4(5Z,8Z,11Z,14Z)); PC(20:4(6E,8Z,11Z,14Z)-OH(5S)/20:4(8Z,11Z,14Z,17Z)); PC(20:4(6E,8Z,11Z,14Z)-OH(5S)/20:5(5Z,8Z,11Z,14Z,17Z)); PC(20:4(6E,8Z,11Z,14Z)-OH(5S)/22:0); PC(20:4(6E,8Z,11Z,14Z)-OH(5S)/22:1(13Z)); PC(20:4(6E,8Z,11Z,14Z)-OH(5S)/22:2(13Z,16Z)); PC(20:4(6E,8Z,11Z,14Z)-OH(5S)/22:3(10Z,13Z,16Z)); PC(20:4(6E,8Z,11Z,14Z)-OH(5S)/22:4(7Z,10Z,13Z,16Z)); PC(20:4(6E,8Z,11Z,14Z)-OH(5S)/22:5(4Z,7Z,10Z,13Z,16Z)); PC(20:4(6E,8Z,11Z,14Z)-OH(5S)/22:5(7Z,10Z,13Z,16Z,19Z)); PC(20:4(6E,8Z,11Z,14Z)-OH(5S)/22:6(4Z,7Z,10Z,13Z,16Z,19Z)); PC(20:4(6E,8Z,11Z,14Z)-OH(5S)/24:0); PC(20:4(6E,8Z,11Z,14Z)-OH(5S)/24:1(15Z)); PC(20:4(6E,8Z,11Z,14Z)-OH(5S)/2:0); PC(20:4(6E,8Z,11Z,14Z)-OH(5S)/DiMe(11,3)); PC(20:4(6E,8Z,11Z,14Z)-OH(5S)/DiMe(11,5)); PC(20:4(6E,8Z,11Z,14Z)-OH(5S)/DiMe(13,5)); PC(20:4(6E,8Z,11Z,14Z)-OH(5S)/DiMe(9,3)); PC(20:4(6E,8Z,11Z,14Z)-OH(5S)/DiMe(9,5)); PC(20:4(6E,8Z,11Z,14Z)-OH(5S)/P-16:0); PC(20:4(6E,8Z,11Z,14Z)-OH(5S)/P-18:0); PC(20:4(6E,8Z,11Z,14Z)-OH(5S)/P-18:1(11Z)); PC(20:4(6E,8Z,11Z,14Z)-OH(5S)/P-18:1(9Z)); PC(20:4(6Z,8E,10E,14Z)-2OH(5S,12R)/14:0); PC(20:4(6Z,8E,10E,14Z)-2OH(5S,12R)/14:1(9Z)); PC(20:4(6Z,8E,10E,14Z)-2OH(5S,12R)/15:0); PC(20:4(6Z,8E,10E,14Z)-2OH(5S,12R)/16:0); PC(20:4(6Z,8E,10E,14Z)-2OH(5S,12R)/16:1(9Z)); PC(20:4(6Z,8E,10E,14Z)-2OH(5S,12R)/17:0); PC(20:4(6Z,8E,10E,14Z)-2OH(5S,12R)/18:0); PC(20:4(6Z,8E,10E,14Z)-2OH(5S,12R)/18:1(11Z)); PC(20:4(6Z,8E,10E,14Z)-2OH(5S,12R)/18:1(9Z)); PC(20:4(6Z,8E,10E,14Z)-2OH(5S,12R)/18:2(9Z,12Z)); PC(20:4(6Z,8E,10E,14Z)-2OH(5S,12R)/18:3(6Z,9Z,12Z)); PC(20:4(6Z,8E,10E,14Z)-2OH(5S,12R)/18:3(9Z,12Z,15Z)); PC(20:4(6Z,8E,10E,14Z)-2OH(5S,12R)/18:4(6Z,9Z,12Z,15Z)); PC(20:4(6Z,8E,10E,14Z)-2OH(5S,12R)/20:0); PC(20:4(6Z,8E,10E,14Z)-2OH(5S,12R)/20:1(11Z)); PC(20:4(6Z,8E,10E,14Z)-2OH(5S,12R)/20:2(11Z,14Z)); PC(20:4(6Z,8E,10E,14Z)-2OH(5S,12R)/20:3(5Z,8Z,11Z)); PC(20:4(6Z,8E,10E,14Z)-2OH(5S,12R)/20:3(8Z,11Z,14Z)); PC(20:4(6Z,8E,10E,14Z)-2OH(5S,12R)/20:4(5Z,8Z,11Z,14Z)); PC(20:4(6Z,8E,10E,14Z)-2OH(5S,12R)/20:4(8Z,11Z,14Z,17Z)); PC(20:4(6Z,8E,10E,14Z)-2OH(5S,12R)/20:5(5Z,8Z,11Z,14Z,17Z)); PC(20:4(6Z,8E,10E,14Z)-2OH(5S,12R)/22:0); PC(20:4(6Z,8E,10E,14Z)-2OH(5S,12R)/22:1(13Z)); PC(20:4(6Z,8E,10E,14Z)-2OH(5S,12R)/22:2(13Z,16Z)); PC(20:4(6Z,8E,10E,14Z)-2OH(5S,12R)/22:3(10Z,13Z,16Z)); PC(20:4(6Z,8E,10E,14Z)-2OH(5S,12R)/22:4(7Z,10Z,13Z,16Z)); PC(20:4(6Z,8E,10E,14Z)-2OH(5S,12R)/22:5(4Z,7Z,10Z,13Z,16Z)); PC(20:4(6Z,8E,10E,14Z)-2OH(5S,12R)/22:5(7Z,10Z,13Z,16Z,19Z)); PC(20:4(6Z,8E,10E,14Z)-2OH(5S,12R)/22:6(4Z,7Z,10Z,13Z,16Z,19Z)); PC(20:4(6Z,8E,10E,14Z)-2OH(5S,12R)/24:0); PC(20:4(6Z,8E,10E,14Z)-2OH(5S,12R)/24:1(15Z)); PC(20:4(6Z,8E,10E,14Z)-2OH(5S,12R)/2:0); PC(20:4(6Z,8E,10E,14Z)-2OH(5S,12R)/DiMe(11,3)); PC(20:4(6Z,8E,10E,14Z)-2OH(5S,12R)/DiMe(11,5)); PC(20:4(6Z,8E,10E,14Z)-2OH(5S,12R)/DiMe(13,5)); PC(20:4(6Z,8E,10E,14Z)-2OH(5S,12R)/DiMe(9,3)); PC(20:4(6Z,8E,10E,14Z)-2OH(5S,12R)/DiMe(9,5)); PC(20:4(6Z,8E,10E,14Z)-2OH(5S,12R)/P-16:0); PC(20:4(6Z,8E,10E,14Z)-2OH(5S,12R)/P-18:0); PC(20:4(6Z,8E,10E,14Z)-2OH(5S,12R)/P-18:1(11Z)); PC(20:4(6Z,8E,10E,14Z)-2OH(5S,12R)/P-18:1(9Z)); PC(20:4(7E,9E,11Z,13E)-3OH(5S,6R,15S)/14:0); PC(20:4(7E,9E,11Z,13E)-3OH(5S,6R,15S)/14:1(9Z)); PC(20:4(7E,9E,11Z,13E)-3OH(5S,6R,15S)/15:0); PC(20:4(7E,9E,11Z,13E)-3OH(5S,6R,15S)/16:0); PC(20:4(7E,9E,11Z,13E)-3OH(5S,6R,15S)/16:1(9Z)); PC(20:4(7E,9E,11Z,13E)-3OH(5S,6R,15S)/17:0); PC(20:4(7E,9E,11Z,13E)-3OH(5S,6R,15S)/18:0); PC(20:4(7E,9E,11Z,13E)-3OH(5S,6R,15S)/18:1(11Z)); PC(20:4(7E,9E,11Z,13E)-3OH(5S,6R,15S)/18:1(9Z)); PC(20:4(7E,9E,11Z,13E)-3OH(5S,6R,15S)/18:2(9Z,12Z)); PC(20:4(7E,9E,11Z,13E)-3OH(5S,6R,15S)/18:3(6Z,9Z,12Z)); PC(20:4(7E,9E,11Z,13E)-3OH(5S,6R,15S)/18:3(9Z,12Z,15Z)); PC(20:4(7E,9E,11Z,13E)-3OH(5S,6R,15S)/18:4(6Z,9Z,12Z,15Z)); PC(20:4(7E,9E,11Z,13E)-3OH(5S,6R,15S)/20:0); PC(20:4(7E,9E,11Z,13E)-3OH(5S,6R,15S)/20:1(11Z)); PC(20:4(7E,9E,11Z,13E)-3OH(5S,6R,15S)/20:2(11Z,14Z)); PC(20:4(7E,9E,11Z,13E)-3OH(5S,6R,15S)/20:3(5Z,8Z,11Z)); PC(20:4(7E,9E,11Z,13E)-3OH(5S,6R,15S)/20:3(8Z,11Z,14Z)); PC(20:4(7E,9E,11Z,13E)-3OH(5S,6R,15S)/20:4(5Z,8Z,11Z,14Z)); PC(20:4(7E,9E,11Z,13E)-3OH(5S,6R,15S)/20:4(8Z,11Z,14Z,17Z)); PC(20:4(7E,9E,11Z,13E)-3OH(5S,6R,15S)/20:5(5Z,8Z,11Z,14Z,17Z)); PC(20:4(7E,9E,11Z,13E)-3OH(5S,6R,15S)/22:0); PC(20:4(7E,9E,11Z,13E)-3OH(5S,6R,15S)/22:1(13Z)); PC(20:4(7E,9E,11Z,13E)-3OH(5S,6R,15S)/22:2(13Z,16Z)); PC(20:4(7E,9E,11Z,13E)-3OH(5S,6R,15S)/22:3(10Z,13Z,16Z)); PC(20:4(7E,9E,11Z,13E)-3OH(5S,6R,15S)/22:4(7Z,10Z,13Z,16Z)); PC(20:4(7E,9E,11Z,13E)-3OH(5S,6R,15S)/22:5(4Z,7Z,10Z,13Z,16Z)); PC(20:4(7E,9E,11Z,13E)-3OH(5S,6R,15S)/22:5(7Z,10Z,13Z,16Z,19Z)); PC(20:4(7E,9E,11Z,13E)-3OH(5S,6R,15S)/22:6(4Z,7Z,10Z,13Z,16Z,19Z)); PC(20:4(7E,9E,11Z,13E)-3OH(5S,6R,15S)/24:0); PC(20:4(7E,9E,11Z,13E)-3OH(5S,6R,15S)/24:1(15Z)); PC(20:4(7E,9E,11Z,13E)-3OH(5S,6R,15S)/2:0); PC(20:4(7E,9E,11Z,13E)-3OH(5S,6R,15S)/DiMe(11,3)); PC(20:4(7E,9E,11Z,13E)-3OH(5S,6R,15S)/DiMe(11,5)); PC(20:4(7E,9E,11Z,13E)-3OH(5S,6R,15S)/DiMe(13,5)); PC(20:4(7E,9E,11Z,13E)-3OH(5S,6R,15S)/DiMe(9,3)); PC(20:4(7E,9E,11Z,13E)-3OH(5S,6R,15S)/DiMe(9,5)); PC(20:4(7E,9E,11Z,13E)-3OH(5S,6R,15S)/P-16:0); PC(20:4(7E,9E,11Z,13E)-3OH(5S,6R,15S)/P-18:0); PC(20:4(7E,9E,11Z,13E)-3OH(5S,6R,15S)/P-18:1(11Z)); PC(20:4(7E,9E,11Z,13E)-3OH(5S,6R,15S)/P-18:1(9Z)); PC(20:4(8Z,11Z,14Z,17Z)-2OH(5S,6R)/14:0); PC(20:4(8Z,11Z,14Z,17Z)-2OH(5S,6R)/14:1(9Z)); PC(20:4(8Z,11Z,14Z,17Z)-2OH(5S,6R)/15:0); PC(20:4(8Z,11Z,14Z,17Z)-2OH(5S,6R)/16:0); PC(20:4(8Z,11Z,14Z,17Z)-2OH(5S,6R)/16:1(9Z)); PC(20:4(8Z,11Z,14Z,17Z)-2OH(5S,6R)/17:0); PC(20:4(8Z,11Z,14Z,17Z)-2OH(5S,6R)/18:0); PC(20:4(8Z,11Z,14Z,17Z)-2OH(5S,6R)/18:1(11Z)); PC(20:4(8Z,11Z,14Z,17Z)-2OH(5S,6R)/18:1(9Z)); PC(20:4(8Z,11Z,14Z,17Z)-2OH(5S,6R)/18:2(9Z,12Z)); PC(20:4(8Z,11Z,14Z,17Z)-2OH(5S,6R)/18:3(6Z,9Z,12Z)); PC(20:4(8Z,11Z,14Z,17Z)-2OH(5S,6R)/18:3(9Z,12Z,15Z)); PC(20:4(8Z,11Z,14Z,17Z)-2OH(5S,6R)/18:4(6Z,9Z,12Z,15Z)); PC(20:4(8Z,11Z,14Z,17Z)-2OH(5S,6R)/20:0); PC(20:4(8Z,11Z,14Z,17Z)-2OH(5S,6R)/20:1(11Z)); PC(20:4(8Z,11Z,14Z,17Z)-2OH(5S,6R)/20:2(11Z,14Z)); PC(20:4(8Z,11Z,14Z,17Z)-2OH(5S,6R)/20:3(5Z,8Z,11Z)); PC(20:4(8Z,11Z,14Z,17Z)-2OH(5S,6R)/20:3(8Z,11Z,14Z)); PC(20:4(8Z,11Z,14Z,17Z)-2OH(5S,6R)/20:4(5Z,8Z,11Z,14Z)); PC(20:4(8Z,11Z,14Z,17Z)-2OH(5S,6R)/20:4(8Z,11Z,14Z,17Z)); PC(20:4(8Z,11Z,14Z,17Z)-2OH(5S,6R)/20:5(5Z,8Z,11Z,14Z,17Z)); PC(20:4(8Z,11Z,14Z,17Z)-2OH(5S,6R)/22:0); PC(20:4(8Z,11Z,14Z,17Z)-2OH(5S,6R)/22:1(13Z)); PC(20:4(8Z,11Z,14Z,17Z)-2OH(5S,6R)/22:2(13Z,16Z)); PC(20:4(8Z,11Z,14Z,17Z)-2OH(5S,6R)/22:3(10Z,13Z,16Z)); PC(20:4(8Z,11Z,14Z,17Z)-2OH(5S,6R)/22:4(7Z,10Z,13Z,16Z)); PC(20:4(8Z,11Z,14Z,17Z)-2OH(5S,6R)/22:5(4Z,7Z,10Z,13Z,16Z)); PC(20:4(8Z,11Z,14Z,17Z)-2OH(5S,6R)/22:5(7Z,10Z,13Z,16Z,19Z)); PC(20:4(8Z,11Z,14Z,17Z)-2OH(5S,6R)/22:6(4Z,7Z,10Z,13Z,16Z,19Z)); PC(20:4(8Z,11Z,14Z,17Z)-2OH(5S,6R)/24:0); PC(20:4(8Z,11Z,14Z,17Z)-2OH(5S,6R)/24:1(15Z)); PC(20:4(8Z,11Z,14Z,17Z)-2OH(5S,6R)/2:0); PC(20:4(8Z,11Z,14Z,17Z)-2OH(5S,6R)/DiMe(11,3)); PC(20:4(8Z,11Z,14Z,17Z)-2OH(5S,6R)/DiMe(11,5)); PC(20:4(8Z,11Z,14Z,17Z)-2OH(5S,6R)/DiMe(13,5)); PC(20:4(8Z,11Z,14Z,17Z)-2OH(5S,6R)/DiMe(9,3)); PC(20:4(8Z,11Z,14Z,17Z)-2OH(5S,6R)/DiMe(9,5)); PC(20:4(8Z,11Z,14Z,17Z)-2OH(5S,6R)/P-16:0); PC(20:4(8Z,11Z,14Z,17Z)-2OH(5S,6R)/P-18:0); PC(20:4(8Z,11Z,14Z,17Z)-2OH(5S,6R)/P-18:1(11Z)); PC(20:4(8Z,11Z,14Z,17Z)-2OH(5S,6R)/P-18:1(9Z)); PC(20:4(8Z,11Z,14Z,17Z)/18:1(12Z)-2OH(9,10)); PC(20:4(8Z,11Z,14Z,17Z)/18:1(12Z)-O(9S,10R)); PC(20:4(8Z,11Z,14Z,17Z)/18:1(9Z)-O(12,13)); PC(20:4(8Z,11Z,14Z,17Z)/18:2(10E,12Z)+=O(9)); PC(20:4(8Z,11Z,14Z,17Z)/18:2(9Z,11E)+=O(13)); PC(20:4(8Z,11Z,14Z,17Z)/18:3(10,12,15)-OH(9)); PC(20:4(8Z,11Z,14Z,17Z)/18:3(9,11,15)-OH(13)); PC(20:4(8Z,11Z,14Z,17Z)/20:3(5Z,11Z,14Z)-O(8,9)); PC(20:4(8Z,11Z,14Z,17Z)/20:3(5Z,8Z,11Z)-O(14R,15S)); PC(20:4(8Z,11Z,14Z,17Z)/20:3(5Z,8Z,14Z)-O(11S,12R)); PC(20:4(8Z,11Z,14Z,17Z)/20:3(6,8,11)-OH(5)); PC(20:4(8Z,11Z,14Z,17Z)/20:3(8Z,11Z,14Z)-2OH(5,6)); PC(20:4(8Z,11Z,14Z,17Z)/20:3(8Z,11Z,14Z)-O(5,6)); PC(20:4(8Z,11Z,14Z,17Z)/20:4(5E,8Z,12Z,14Z)-OH(11R)); PC(20:4(8Z,11Z,14Z,17Z)/20:4(5Z,7E,11Z,14Z)-OH(9)); PC(20:4(8Z,11Z,14Z,17Z)/20:4(5Z,8Z,10E,14Z)-OH(12S)); PC(20:4(8Z,11Z,14Z,17Z)/20:4(5Z,8Z,11Z,13E)+=O(15)); PC(20:4(8Z,11Z,14Z,17Z)/20:4(5Z,8Z,11Z,13E)-OH(15S)); PC(20:4(8Z,11Z,14Z,17Z)/20:4(5Z,8Z,11Z,14Z)-OH(16R)); PC(20:4(8Z,11Z,14Z,17Z)/20:4(5Z,8Z,11Z,14Z)-OH(17)); PC(20:4(8Z,11Z,14Z,17Z)/20:4(5Z,8Z,11Z,14Z)-OH(18R)); PC(20:4(8Z,11Z,14Z,17Z)/20:4(5Z,8Z,11Z,14Z)-OH(19S)); PC(20:4(8Z,11Z,14Z,17Z)/20:4(5Z,8Z,11Z,14Z)-OH(20)); PC(20:4(8Z,11Z,14Z,17Z)/20:4(6E,8Z,11Z,13E)-2OH(5S,15S)); PC(20:4(8Z,11Z,14Z,17Z)/20:4(6E,8Z,11Z,14Z)+=O(5)); PC(20:4(8Z,11Z,14Z,17Z)/20:4(6E,8Z,11Z,14Z)-OH(5S)); PC(20:4(8Z,11Z,14Z,17Z)/20:4(6Z,8E,10E,14Z)-2OH(5S,12R)); PC(20:4(8Z,11Z,14Z,17Z)/20:4(7E,9E,11Z,13E)-3OH(5S,6R,15S)); PC(20:4(8Z,11Z,14Z,17Z)/20:4(8Z,11Z,14Z,17Z)-2OH(5S,6R)); PC(20:4(8Z,11Z,14Z,17Z)/20:5(5Z,8Z,10E,14Z,17Z)-OH(12)); PC(20:4(8Z,11Z,14Z,17Z)/20:5(5Z,8Z,11Z,14Z,16E)-OH(18)); PC(20:4(8Z,11Z,14Z,17Z)/20:5(5Z,8Z,11Z,14Z,16E)-OH(18R)); PC(20:4(8Z,11Z,14Z,17Z)/20:5(6E,8Z,11Z,14Z,17Z)-OH(5)); PC(20:4(8Z,11Z,14Z,17Z)/20:5(7Z,9Z,11E,13E,17Z)-3OH(5,6,15)); PC(20:4(8Z,11Z,14Z,17Z)/22:5(4Z,7Z,10Z,13Z,19Z)-O(16,17)); PC(20:4(8Z,11Z,14Z,17Z)/22:6(4Z,7Z,10Z,12E,16Z,19Z)-OH(14)); PC(20:4(8Z,11Z,14Z,17Z)/22:6(4Z,7Z,10Z,13E,15E,19Z)-OH(17)); PC(20:4(8Z,11Z,14Z,17Z)/22:6(4Z,7Z,11E,13Z,15E,19Z)-2OH(10S,17)); PC(20:4(8Z,11Z,14Z,17Z)/22:6(4Z,8Z,10Z,13Z,16Z,19Z)-OH(7)); PC(20:4(8Z,11Z,14Z,17Z)/22:6(5Z,7Z,10Z,13Z,16Z,19Z)-OH(4)); PC(20:4(8Z,11Z,14Z,17Z)/22:6(5Z,8E,10Z,13Z,15E,19Z)-2OH(7S, 17S)); PC(20:4(8Z,11Z,14Z,17Z)/5-iso PGF2VI); PC(20:4(8Z,11Z,14Z,17Z)/6 keto-PGF1alpha); PC(20:4(8Z,11Z,14Z,17Z)/LTE4); PC(20:4(8Z,11Z,14Z,17Z)/PGD1); PC(20:4(8Z,11Z,14Z,17Z)/PGD2); PC(20:4(8Z,11Z,14Z,17Z)/PGE1); PC(20:4(8Z,11Z,14Z,17Z)/PGE2); PC(20:4(8Z,11Z,14Z,17Z)/PGF1alpha); PC(20:4(8Z,11Z,14Z,17Z)/PGF2alpha); PC(20:4(8Z,11Z,14Z,17Z)/PGJ2); PC(20:4(8Z,11Z,14Z,17Z)/TXB2); PC(20:5(5Z,8Z,10E,14Z,17Z)-OH(12)/14:0); PC(20:5(5Z,8Z,10E,14Z,17Z)-OH(12)/14:1(9Z)); PC(20:5(5Z,8Z,10E,14Z,17Z)-OH(12)/15:0); PC(20:5(5Z,8Z,10E,14Z,17Z)-OH(12)/16:0); PC(20:5(5Z,8Z,10E,14Z,17Z)-OH(12)/16:1(9Z)); PC(20:5(5Z,8Z,10E,14Z,17Z)-OH(12)/17:0); PC(20:5(5Z,8Z,10E,14Z,17Z)-OH(12)/18:0); PC(20:5(5Z,8Z,10E,14Z,17Z)-OH(12)/18:1(11Z)); PC(20:5(5Z,8Z,10E,14Z,17Z)-OH(12)/18:1(9Z)); PC(20:5(5Z,8Z,10E,14Z,17Z)-OH(12)/18:2(9Z,12Z)); PC(20:5(5Z,8Z,10E,14Z,17Z)-OH(12)/18:3(6Z,9Z,12Z)); PC(20:5(5Z,8Z,10E,14Z,17Z)-OH(12)/18:3(9Z,12Z,15Z)); PC(20:5(5Z,8Z,10E,14Z,17Z)-OH(12)/18:4(6Z,9Z,12Z,15Z)); PC(20:5(5Z,8Z,10E,14Z,17Z)-OH(12)/20:0); PC(20:5(5Z,8Z,10E,14Z,17Z)-OH(12)/20:1(11Z)); PC(20:5(5Z,8Z,10E,14Z,17Z)-OH(12)/20:2(11Z,14Z)); PC(20:5(5Z,8Z,10E,14Z,17Z)-OH(12)/20:3(5Z,8Z,11Z)); PC(20:5(5Z,8Z,10E,14Z,17Z)-OH(12)/20:3(8Z,11Z,14Z)); PC(20:5(5Z,8Z,10E,14Z,17Z)-OH(12)/20:4(5Z,8Z,11Z,14Z)); PC(20:5(5Z,8Z,10E,14Z,17Z)-OH(12)/20:4(8Z,11Z,14Z,17Z)); PC(20:5(5Z,8Z,10E,14Z,17Z)-OH(12)/20:5(5Z,8Z,11Z,14Z,17Z)); PC(20:5(5Z,8Z,10E,14Z,17Z)-OH(12)/22:0); PC(20:5(5Z,8Z,10E,14Z,17Z)-OH(12)/22:1(13Z)); PC(20:5(5Z,8Z,10E,14Z,17Z)-OH(12)/22:2(13Z,16Z)); PC(20:5(5Z,8Z,10E,14Z,17Z)-OH(12)/22:3(10Z,13Z,16Z)); PC(20:5(5Z,8Z,10E,14Z,17Z)-OH(12)/22:4(7Z,10Z,13Z,16Z)); PC(20:5(5Z,8Z,10E,14Z,17Z)-OH(12)/22:5(4Z,7Z,10Z,13Z,16Z)); PC(20:5(5Z,8Z,10E,14Z,17Z)-OH(12)/22:5(7Z,10Z,13Z,16Z,19Z)); PC(20:5(5Z,8Z,10E,14Z,17Z)-OH(12)/22:6(4Z,7Z,10Z,13Z,16Z,19Z)); PC(20:5(5Z,8Z,10E,14Z,17Z)-OH(12)/24:0); PC(20:5(5Z,8Z,10E,14Z,17Z)-OH(12)/24:1(15Z)); PC(20:5(5Z,8Z,10E,14Z,17Z)-OH(12)/2:0); PC(20:5(5Z,8Z,10E,14Z,17Z)-OH(12)/DiMe(11,3)); PC(20:5(5Z,8Z,10E,14Z,17Z)-OH(12)/DiMe(11,5)); PC(20:5(5Z,8Z,10E,14Z,17Z)-OH(12)/DiMe(13,5)); PC(20:5(5Z,8Z,10E,14Z,17Z)-OH(12)/DiMe(9,3)); PC(20:5(5Z,8Z,10E,14Z,17Z)-OH(12)/DiMe(9,5)); PC(20:5(5Z,8Z,10E,14Z,17Z)-OH(12)/P-16:0); PC(20:5(5Z,8Z,10E,14Z,17Z)-OH(12)/P-18:0); PC(20:5(5Z,8Z,10E,14Z,17Z)-OH(12)/P-18:1(11Z)); PC(20:5(5Z,8Z,10E,14Z,17Z)-OH(12)/P-18:1(9Z)); PC(20:5(5Z,8Z,11Z,14Z,16E)-OH(18)/14:0); PC(20:5(5Z,8Z,11Z,14Z,16E)-OH(18)/14:1(9Z)); PC(20:5(5Z,8Z,11Z,14Z,16E)-OH(18)/15:0); PC(20:5(5Z,8Z,11Z,14Z,16E)-OH(18)/16:0); PC(20:5(5Z,8Z,11Z,14Z,16E)-OH(18)/16:1(9Z)); PC(20:5(5Z,8Z,11Z,14Z,16E)-OH(18)/17:0); PC(20:5(5Z,8Z,11Z,14Z,16E)-OH(18)/18:0); PC(20:5(5Z,8Z,11Z,14Z,16E)-OH(18)/18:1(11Z)); PC(20:5(5Z,8Z,11Z,14Z,16E)-OH(18)/18:1(9Z)); PC(20:5(5Z,8Z,11Z,14Z,16E)-OH(18)/18:2(9Z,12Z)); PC(20:5(5Z,8Z,11Z,14Z,16E)-OH(18)/18:3(6Z,9Z,12Z)); PC(20:5(5Z,8Z,11Z,14Z,16E)-OH(18)/18:3(9Z,12Z,15Z)); PC(20:5(5Z,8Z,11Z,14Z,16E)-OH(18)/18:4(6Z,9Z,12Z,15Z)); PC(20:5(5Z,8Z,11Z,14Z,16E)-OH(18)/20:0); PC(20:5(5Z,8Z,11Z,14Z,16E)-OH(18)/20:1(11Z)); PC(20:5(5Z,8Z,11Z,14Z,16E)-OH(18)/20:2(11Z,14Z)); PC(20:5(5Z,8Z,11Z,14Z,16E)-OH(18)/20:3(5Z,8Z,11Z)); PC(20:5(5Z,8Z,11Z,14Z,16E)-OH(18)/20:3(8Z,11Z,14Z)); PC(20:5(5Z,8Z,11Z,14Z,16E)-OH(18)/20:4(5Z,8Z,11Z,14Z)); PC(20:5(5Z,8Z,11Z,14Z,16E)-OH(18)/20:4(8Z,11Z,14Z,17Z)); PC(20:5(5Z,8Z,11Z,14Z,16E)-OH(18)/20:5(5Z,8Z,11Z,14Z,17Z)); PC(20:5(5Z,8Z,11Z,14Z,16E)-OH(18)/22:0); PC(20:5(5Z,8Z,11Z,14Z,16E)-OH(18)/22:1(13Z)); PC(20:5(5Z,8Z,11Z,14Z,16E)-OH(18)/22:2(13Z,16Z)); PC(20:5(5Z,8Z,11Z,14Z,16E)-OH(18)/22:3(10Z,13Z,16Z)); PC(20:5(5Z,8Z,11Z,14Z,16E)-OH(18)/22:4(7Z,10Z,13Z,16Z)); PC(20:5(5Z,8Z,11Z,14Z,16E)-OH(18)/22:5(4Z,7Z,10Z,13Z,16Z)); PC(20:5(5Z,8Z,11Z,14Z,16E)-OH(18)/22:5(7Z,10Z,13Z,16Z,19Z)); PC(20:5(5Z,8Z,11Z,14Z,16E)-OH(18)/22:6(4Z,7Z,10Z,13Z,16Z,19Z)); PC(20:5(5Z,8Z,11Z,14Z,16E)-OH(18)/24:0); PC(20:5(5Z,8Z,11Z,14Z,16E)-OH(18)/24:1(15Z)); PC(20:5(5Z,8Z,11Z,14Z,16E)-OH(18)/2:0); PC(20:5(5Z,8Z,11Z,14Z,16E)-OH(18)/DiMe(11,3)); PC(20:5(5Z,8Z,11Z,14Z,16E)-OH(18)/DiMe(11,5)); PC(20:5(5Z,8Z,11Z,14Z,16E)-OH(18)/DiMe(13,5)); PC(20:5(5Z,8Z,11Z,14Z,16E)-OH(18)/DiMe(9,3)); PC(20:5(5Z,8Z,11Z,14Z,16E)-OH(18)/DiMe(9,5)); PC(20:5(5Z,8Z,11Z,14Z,16E)-OH(18)/P-16:0); PC(20:5(5Z,8Z,11Z,14Z,16E)-OH(18)/P-18:0); PC(20:5(5Z,8Z,11Z,14Z,16E)-OH(18)/P-18:1(11Z)); PC(20:5(5Z,8Z,11Z,14Z,16E)-OH(18)/P-18:1(9Z)); PC(20:5(5Z,8Z,11Z,14Z,16E)-OH(18R)/14:0); PC(20:5(5Z,8Z,11Z,14Z,16E)-OH(18R)/14:1(9Z)); PC(20:5(5Z,8Z,11Z,14Z,16E)-OH(18R)/15:0); PC(20:5(5Z,8Z,11Z,14Z,16E)-OH(18R)/16:0); PC(20:5(5Z,8Z,11Z,14Z,16E)-OH(18R)/16:1(9Z)); PC(20:5(5Z,8Z,11Z,14Z,16E)-OH(18R)/17:0); PC(20:5(5Z,8Z,11Z,14Z,16E)-OH(18R)/18:0); PC(20:5(5Z,8Z,11Z,14Z,16E)-OH(18R)/18:1(11Z)); PC(20:5(5Z,8Z,11Z,14Z,16E)-OH(18R)/18:1(9Z)); PC(20:5(5Z,8Z,11Z,14Z,16E)-OH(18R)/18:2(9Z,12Z)); PC(20:5(5Z,8Z,11Z,14Z,16E)-OH(18R)/18:3(6Z,9Z,12Z)); PC(20:5(5Z,8Z,11Z,14Z,16E)-OH(18R)/18:3(9Z,12Z,15Z)); PC(20:5(5Z,8Z,11Z,14Z,16E)-OH(18R)/18:4(6Z,9Z,12Z,15Z)); PC(20:5(5Z,8Z,11Z,14Z,16E)-OH(18R)/20:0); PC(20:5(5Z,8Z,11Z,14Z,16E)-OH(18R)/20:1(11Z)); PC(20:5(5Z,8Z,11Z,14Z,16E)-OH(18R)/20:2(11Z,14Z)); PC(20:5(5Z,8Z,11Z,14Z,16E)-OH(18R)/20:3(5Z,8Z,11Z)); PC(20:5(5Z,8Z,11Z,14Z,16E)-OH(18R)/20:3(8Z,11Z,14Z)); PC(20:5(5Z,8Z,11Z,14Z,16E)-OH(18R)/20:4(5Z,8Z,11Z,14Z)); PC(20:5(5Z,8Z,11Z,14Z,16E)-OH(18R)/20:4(8Z,11Z,14Z,17Z)); PC(20:5(5Z,8Z,11Z,14Z,16E)-OH(18R)/20:5(5Z,8Z,11Z,14Z,17Z)); PC(20:5(5Z,8Z,11Z,14Z,16E)-OH(18R)/22:0); PC(20:5(5Z,8Z,11Z,14Z,16E)-OH(18R)/22:1(13Z)); PC(20:5(5Z,8Z,11Z,14Z,16E)-OH(18R)/22:2(13Z,16Z)); PC(20:5(5Z,8Z,11Z,14Z,16E)-OH(18R)/22:3(10Z,13Z,16Z)); PC(20:5(5Z,8Z,11Z,14Z,16E)-OH(18R)/22:4(7Z,10Z,13Z,16Z)); PC(20:5(5Z,8Z,11Z,14Z,16E)-OH(18R)/22:5(4Z,7Z,10Z,13Z,16Z)); PC(20:5(5Z,8Z,11Z,14Z,16E)-OH(18R)/22:5(7Z,10Z,13Z,16Z,19Z)); PC(20:5(5Z,8Z,11Z,14Z,16E)-OH(18R)/22:6(4Z,7Z,10Z,13Z,16Z,19Z)); PC(20:5(5Z,8Z,11Z,14Z,16E)-OH(18R)/24:0); PC(20:5(5Z,8Z,11Z,14Z,16E)-OH(18R)/24:1(15Z)); PC(20:5(5Z,8Z,11Z,14Z,16E)-OH(18R)/2:0); PC(20:5(5Z,8Z,11Z,14Z,16E)-OH(18R)/DiMe(11,3)); PC(20:5(5Z,8Z,11Z,14Z,16E)-OH(18R)/DiMe(11,5)); PC(20:5(5Z,8Z,11Z,14Z,16E)-OH(18R)/DiMe(13,5)); PC(20:5(5Z,8Z,11Z,14Z,16E)-OH(18R)/DiMe(9,3)); PC(20:5(5Z,8Z,11Z,14Z,16E)-OH(18R)/DiMe(9,5)); PC(20:5(5Z,8Z,11Z,14Z,16E)-OH(18R)/P-16:0); PC(20:5(5Z,8Z,11Z,14Z,16E)-OH(18R)/P-18:0)